Pyrimidine metabolism in Saccharomyces cerevisiae S288C
Subsystem of RBA model of TFA model of The Consensus Genome-Scale Metabolic Model of Yeast (SchubertP/DeleteriousGenes), a genome-scale metabolic model of Saccharomyces cerevisiae S288C. It holds 93 reactions and 35 genes.

1. Uridine 3'-monophosphate phosphohydrolase, EC 3.1.3.6
   H2O + 3'-UMP -> phosphate + uridine + flux forward coupling for R_3NUCLE2  (cytoplasm)

2. pyrimidine-nucleoside phosphorylase (uracil), EC 2.4.2.2, 2.4.2.3
   phosphate + uridine -> alpha-D-ribose 1-phosphate(2-) + uracil  (cytoplasm)

3. uracil phosphoribosyltransferase, EC 2.4.2.9
   PRPP + uracil -> diphosphate + UMP + flux forward coupling for R_UPPRT + fwd efficiency UPPRT_enzyme  (cytoplasm)
   Genes: FUR1 [YHR128W]

4. UMP kinase, EC 2.7.4.14
   ATP + UMP -> ADP + UDP + flux forward coupling for R_UMPK + fwd efficiency UMPK_enzyme  (cytoplasm)
   Genes: URA6 [YKL024C]

5. yUMP synthetase (iso1), EC 5.4.99.-, 5.4.99.25, 5.4.99.44, 5.4.99.45
   ribose-5-phosphate + uracil -> H2O + pseudouridine 5'-phosphate + flux forward coupling for R_r_1095 + fwd efficiency r_1095_iso1_enzyme  (cytoplasm)
   Genes: DEG1 [YFL001W]

6. yUMP synthetase (rev) (iso1), EC 5.4.99.-, 5.4.99.25, 5.4.99.44, 5.4.99.45
   H2O + pseudouridine 5'-phosphate -> ribose-5-phosphate + uracil + flux reverse coupling for R_r_1095 + rev efficiency r_1095_iso1_enzyme  (cytoplasm)
   Genes: DEG1 [YFL001W]

7. yUMP synthetase (iso2), EC 5.4.99.-, 5.4.99.25, 5.4.99.44, 5.4.99.45
   ribose-5-phosphate + uracil -> H2O + pseudouridine 5'-phosphate + flux forward coupling for R_r_1095 + fwd efficiency r_1095_iso2_enzyme  (cytoplasm)
   Genes: PUS2 [YGL063W]

8. yUMP synthetase (rev) (iso2), EC 5.4.99.-, 5.4.99.25, 5.4.99.44, 5.4.99.45
   H2O + pseudouridine 5'-phosphate -> ribose-5-phosphate + uracil + flux reverse coupling for R_r_1095 + rev efficiency r_1095_iso2_enzyme  (cytoplasm)
   Genes: PUS2 [YGL063W]

9. yUMP synthetase (iso3), EC 5.4.99.-, 5.4.99.25, 5.4.99.44, 5.4.99.45
   ribose-5-phosphate + uracil -> H2O + pseudouridine 5'-phosphate + flux forward coupling for R_r_1095 + fwd efficiency r_1095_iso3_enzyme  (cytoplasm)
   Genes: PUS4 [YNL292W]

10. yUMP synthetase (rev) (iso3), EC 5.4.99.-, 5.4.99.25, 5.4.99.44, 5.4.99.45
   H2O + pseudouridine 5'-phosphate -> ribose-5-phosphate + uracil + flux reverse coupling for R_r_1095 + rev efficiency r_1095_iso3_enzyme  (cytoplasm)
   Genes: PUS4 [YNL292W]

11. yUMP synthetase (iso4), EC 5.4.99.-, 5.4.99.25, 5.4.99.44, 5.4.99.45
   ribose-5-phosphate + uracil -> H2O + pseudouridine 5'-phosphate + flux forward coupling for R_r_1095 + fwd efficiency r_1095_iso4_enzyme  (cytoplasm)
   Genes: PUS1 [YPL212C]

12. yUMP synthetase (rev) (iso4), EC 5.4.99.-, 5.4.99.25, 5.4.99.44, 5.4.99.45
   H2O + pseudouridine 5'-phosphate -> ribose-5-phosphate + uracil + flux reverse coupling for R_r_1095 + rev efficiency r_1095_iso4_enzyme  (cytoplasm)
   Genes: PUS1 [YPL212C]

13. uridine hydrolase, EC 3.2.2.3
   H2O + uridine -> D-ribose + uracil + flux forward coupling for R_URIH + fwd efficiency URIH_enzyme  (cytoplasm)
   Genes: URH1 [YDR400W]
   Evidence: PMID 23670538

14. uridine kinase (ATP:uridine) (iso1), EC 2.7.1.48
   ATP + uridine -> ADP + H+ + UMP + flux forward coupling for R_URIK1 + fwd efficiency URIK1_iso1_enzyme  (cytoplasm)
   Genes: DAS2 [YDR020C]

15. uridine kinase (ATP:uridine) (iso2), EC 2.7.1.48
   ATP + uridine -> ADP + H+ + UMP + flux forward coupling for R_URIK1 + fwd efficiency URIK1_iso2_enzyme  (cytoplasm)
   Genes: URK1 [YNR012W]

16. uridine kinase (GTP:uridine) (iso1), EC 2.7.1.48
   GTP + uridine -> GDP + H+ + UMP + flux forward coupling for R_URIK2 + fwd efficiency URIK2_iso1_enzyme  (cytoplasm)
   Genes: DAS2 [YDR020C]

17. uridine kinase (GTP:uridine) (iso2), EC 2.7.1.48
   GTP + uridine -> GDP + H+ + UMP + flux forward coupling for R_URIK2 + fwd efficiency URIK2_iso2_enzyme  (cytoplasm)
   Genes: URK1 [YNR012W]

18. CMP nucleosidase, EC 3.2.2.10
   CMP + H2O -> cytosine + ribose-5-phosphate + flux forward coupling for R_CMPN  (cytoplasm)

19. cytosine deaminase, EC 3.5.4.1
   cytosine + H+ + H2O -> ammonium + uracil + flux forward coupling for R_CSND + fwd efficiency CSND_enzyme  (cytoplasm)
   Genes: FCY1 [YPR062W]

20. cytidylate kinase (CMP), EC 2.7.4.14, 2.7.4.25
   ATP + CMP -> ADP + CDP + flux forward coupling for R_CYTK1 + fwd efficiency CYTK1_enzyme  (cytoplasm)
   Genes: URA6 [YKL024C]

21. nucleoside diphosphatase, EC 3.6.1.5
   CDP + H2O -> CMP + H+ + phosphate + flux forward coupling for R_CDPPH + fwd efficiency CDPPH_enzyme  (cytoplasm)
   Genes: YND1 [YER005W]

22. nucleoside diphosphate kinase, EC 2.7.4.6
   ATP + CDP -> ADP + CTP + flux forward coupling for R_NDPK3 + fwd efficiency NDPK3_enzyme  (cytoplasm)
   Genes: YNK1 [YKL067W]

23. nucleoside triphosphatase, EC 3.6.1.5
   CTP + H2O -> CDP + H+ + phosphate + flux forward coupling for R_NTP5 + fwd efficiency NTP5_enzyme  (cytoplasm)
   Genes: YND1 [YER005W]

24. ribonucleotide reductase (iso1), EC 1.17.4.1
   CDP + TRX1 -> dCDP + H2O + TRX1 disulphide + fwd efficiency RNDR3_iso1_enzyme  (cytoplasm)
   Genes: RNR1 [YER070W] and RNR4 [YGR180C] and RNR2 [YJL026W]

25. nucleoside diphosphate kinase, EC 2.7.4.6
   ATP + dCDP -> ADP + dCTP + flux forward coupling for R_NDPK7 + fwd efficiency NDPK7_enzyme  (cytoplasm)
   Genes: YNK1 [YKL067W]

26. dCTP deaminase, EC 3.5.4.12
   dCTP + H+ + H2O -> ammonium + dUTP + flux forward coupling for R_DCTPD + fwd efficiency DCTPD_enzyme  (cytoplasm)
   Genes: DCD1 [YHR144C]

27. nucleoside diphosphate kinase (rev), EC 2.7.4.6
   ADP + dUTP -> ATP + dUDP + flux reverse coupling for R_NDPK6 + rev efficiency NDPK6_enzyme  (cytoplasm)
   Genes: YNK1 [YKL067W]

28. nucleoside diphosphate kinase, EC 2.7.4.6
   ATP + dUDP -> ADP + dUTP + flux forward coupling for R_NDPK6 + fwd efficiency NDPK6_enzyme  (cytoplasm)
   Genes: YNK1 [YKL067W]

29. dUTP diphosphatase (iso1), EC 3.6.1.23
   dUTP + H2O -> diphosphate + dUMP + H+ + flux forward coupling for R_DUTPDP + fwd efficiency DUTPDP_iso1_enzyme  (cytoplasm)
   Genes: DUT1 [YBR252W]

30. 5'-nucleotidase (dUMP), EC 3.1.3.5, 3.1.3.89
   dUMP + H2O -> 2'-deoxyuridine + phosphate + flux forward coupling for R_NTD1  (cytoplasm)

31. deoxyuridine kinase (ATP:deoxyuridine), EC 2.7.1.145, 2.7.1.21
   2'-deoxyuridine + ATP -> ADP + dUMP + H+ + flux forward coupling for R_DURIK1  (cytoplasm)

32. thymidylate synthase, EC 2.1.1.45
   5,10-methylenetetrahydrofolate + dUMP -> dihydrofolic acid + dTMP + flux forward coupling for R_TMDS + fwd efficiency TMDS_enzyme  (cytoplasm)
   Genes: CDC21 [YOR074C]

33. dTMP kinase, EC 2.7.4.9
   ATP + dTMP -> ADP + dTDP + flux forward coupling for R_DTMPK + fwd efficiency DTMPK_enzyme  (cytoplasm)
   Genes: CDC8 [YJR057W]

34. nucleoside diphosphate kinase, EC 2.7.4.6
   ATP + dTDP -> ADP + dTTP + flux forward coupling for R_NDPK4 + fwd efficiency NDPK4_enzyme  (cytoplasm)
   Genes: YNK1 [YKL067W]

35. 5'-nucleotidase (dTMP) (iso1)
   dTMP + H2O -> phosphate + thymidine + flux forward coupling for R_NTD5 + fwd efficiency NTD5_iso1_enzyme  (cytoplasm)
   Genes: YBR242W

36. thymidine kinase (ATP:thymidine), EC 2.7.1.145, 2.7.1.21
   ATP + thymidine -> ADP + dTMP + H+ + flux forward coupling for R_TMDK1  (cytoplasm)

37. 5'-nucleotidase (dTMP) (iso2)
   dTMP + H2O -> phosphate + thymidine + flux forward coupling for R_NTD5 + fwd efficiency NTD5_iso2_enzyme  (cytoplasm)
   Genes: YGK1 [YGL101W]

38. uridylate kinase (dUMP), EC 2.7.4.14
   ATP + dUMP -> ADP + dUDP + flux forward coupling for R_URIDK2r + fwd efficiency URIDK2r_enzyme  (cytoplasm)
   Genes: URA6 [YKL024C]

39. dCMP deaminase (rev), EC 3.5.4.12
   ammonium + dUMP -> dCMP + H+ + H2O + flux reverse coupling for R_DCMPDA + rev efficiency DCMPDA_enzyme  (cytoplasm)
   Genes: DCD1 [YHR144C]

40. cytidylate kinase (dCMP), EC 2.7.4.13, 2.7.4.14, 2.7.4.25
   ATP + dCMP -> ADP + dCDP + flux forward coupling for R_CYTK2 + fwd efficiency CYTK2_enzyme  (cytoplasm)
   Genes: URA6 [YKL024C]

41. cytidylate kinase (dCMP) (rev), EC 2.7.4.13, 2.7.4.14, 2.7.4.25
   ADP + dCDP -> ATP + dCMP + flux reverse coupling for R_CYTK2 + rev efficiency CYTK2_enzyme  (cytoplasm)
   Genes: URA6 [YKL024C]

42. dCMP deaminase, EC 3.5.4.12
   dCMP + H+ + H2O -> ammonium + dUMP + flux forward coupling for R_DCMPDA + fwd efficiency DCMPDA_enzyme  (cytoplasm)
   Genes: DCD1 [YHR144C]

43. 5'-nucleotidase (dCMP) (iso1)
   dCMP + H2O -> deoxycytidine + phosphate + flux forward coupling for R_NTD3 + fwd efficiency NTD3_iso1_enzyme  (cytoplasm)
   Genes: YBR242W

44. deoxycytidine deaminase, EC 3.5.4.5
   deoxycytidine + H+ + H2O -> 2'-deoxyuridine + ammonium + flux forward coupling for R_DCYTD + fwd efficiency DCYTD_enzyme  (cytoplasm)
   Genes: CDD1 [YLR245C]

45. 5'-nucleotidase (dCMP) (iso2)
   dCMP + H2O -> deoxycytidine + phosphate + flux forward coupling for R_NTD3 + fwd efficiency NTD3_iso2_enzyme  (cytoplasm)
   Genes: YGK1 [YGL101W]

46. dUTP diphosphatase (iso2), EC 3.6.1.23
   dUTP + H2O -> diphosphate + dUMP + H+ + flux forward coupling for R_DUTPDP + fwd efficiency DUTPDP_iso2_enzyme  (cytoplasm)
   Genes: HAM1 [YJR069C]

47. ribonucleotide reductase (iso2), EC 1.17.4.1
   CDP + TRX1 -> dCDP + H2O + TRX1 disulphide + fwd efficiency RNDR3_iso2_enzyme  (cytoplasm)
   Genes: RNR1 [YER070W] and RNR3 [YIL066C] and RNR2 [YJL026W]

48. ribonucleotide reductase (iso3), EC 1.17.4.1
   CDP + TRX1 -> dCDP + H2O + TRX1 disulphide + fwd efficiency RNDR3_iso3_enzyme  (cytoplasm)
   Genes: RNR4 [YGR180C] and RNR3 [YIL066C] and RNR2 [YJL026W]

49. ribonucleoside-triphosphate reductase (CTP), EC 1.17.4.2
   CTP + TRX1 -> dCTP + H2O + TRX1 disulphide  (cytoplasm) Closed in the default model.

50. nucleoside diphosphatase, EC 3.6.1.5
   H2O + UDP -> H+ + phosphate + UMP + flux forward coupling for R_NDP7 + fwd efficiency NDP7_enzyme  (cytoplasm)
   Genes: YND1 [YER005W]
   Evidence: PMID 10409709

51. nucleoside diphosphatase, EC 3.6.1.42
   H2O [Golgi] + UDP [Golgi] -> H+ [Golgi] + phosphate [Golgi] + UMP [Golgi] + flux forward coupling for R_NDP7g [cytoplasm] + fwd efficiency NDP7g_enzyme [cytoplasm]
   Genes: GDA1 [YEL042W]

52. nucleoside diphosphate kinase, EC 2.7.4.6
   ATP [mitochondrion] + GDP [mitochondrion] -> ADP [mitochondrion] + GTP [mitochondrion] + flux forward coupling for R_NDPK1m [cytoplasm] + fwd efficiency NDPK1m_enzyme [cytoplasm]
   Genes: YNK1 [YKL067W]

53. nucleoside-diphosphate kinase (ATP:UDP), EC 2.7.4.6
   ATP + UDP -> ADP + UTP + flux forward coupling for R_NDPK2 + fwd efficiency NDPK2_enzyme  (cytoplasm)
   Genes: YNK1 [YKL067W]

54. nucleoside triphosphatase, EC 3.6.1.5
   H2O + UTP -> H+ + phosphate + UDP + flux forward coupling for R_NTP7 + fwd efficiency NTP7_enzyme  (cytoplasm)
   Genes: YND1 [YER005W]
   Evidence: PMID 10409709

55. ribonucleoside-triphosphate reductase (UTP), EC 1.17.4.2
   TRX1 + UTP -> dUTP + H2O + TRX1 disulphide  (cytoplasm) Closed in the default model.

56. CTP synthase (NH3) (iso1), EC 6.3.4.2
   ammonium + ATP + UTP -> ADP + CTP + 2 H+ + phosphate + flux forward coupling for R_CTPS1 + fwd efficiency CTPS1_iso1_enzyme  (cytoplasm)
   Genes: URA7 [YBL039C]

57. CTP synthase (NH3) (iso2), EC 6.3.4.2
   ammonium + ATP + UTP -> ADP + CTP + 2 H+ + phosphate + flux forward coupling for R_CTPS1 + fwd efficiency CTPS1_iso2_enzyme  (cytoplasm)
   Genes: URA8 [YJR103W]

58. CTP synthase (glutamine) (iso1), EC 6.3.4.2
   ATP + H2O + L-glutamine + UTP -> ADP + CTP + 2 H+ + L-glutamate + phosphate + flux forward coupling for R_CTPS2 + fwd efficiency CTPS2_iso1_enzyme  (cytoplasm)
   Genes: URA7 [YBL039C]

59. CTP synthase (glutamine) (iso2), EC 6.3.4.2
   ATP + H2O + L-glutamine + UTP -> ADP + CTP + 2 H+ + L-glutamate + phosphate + flux forward coupling for R_CTPS2 + fwd efficiency CTPS2_iso2_enzyme  (cytoplasm)
   Genes: URA8 [YJR103W]

60. nucleoside diphosphate kinase, EC 2.7.4.6
   ATP [mitochondrion] + CDP [mitochondrion] -> ADP [mitochondrion] + CTP [mitochondrion] + flux forward coupling for R_NDPK3m [cytoplasm] + fwd efficiency NDPK3m_enzyme [cytoplasm]
   Genes: YNK1 [YKL067W]

61. nucleoside diphosphate kinase, EC 2.7.4.6
   ATP [mitochondrion] + dTDP [mitochondrion] -> ADP [mitochondrion] + dTTP [mitochondrion] + flux forward coupling for R_NDPK4m [cytoplasm] + fwd efficiency NDPK4m_enzyme [cytoplasm]
   Genes: YNK1 [YKL067W]

62. nucleoside diphosphate kinase, EC 2.7.4.6
   ATP [mitochondrion] + dGDP [mitochondrion] -> ADP [mitochondrion] + dGTP [mitochondrion] + flux forward coupling for R_NDPK5m [cytoplasm] + fwd efficiency NDPK5m_enzyme [cytoplasm]
   Genes: YNK1 [YKL067W]

63. nucleoside diphosphate kinase, EC 2.7.4.6
   ATP [mitochondrion] + dCDP [mitochondrion] -> ADP [mitochondrion] + dCTP [mitochondrion] + flux forward coupling for R_NDPK7m [cytoplasm] + fwd efficiency NDPK7m_enzyme [cytoplasm]
   Genes: YNK1 [YKL067W]

64. nucleoside diphosphate kinase, EC 2.7.4.6
   ATP [mitochondrion] + dADP [mitochondrion] -> ADP [mitochondrion] + dATP [mitochondrion] + flux forward coupling for R_NDPK8m [cytoplasm] + fwd efficiency NDPK8m_enzyme [cytoplasm]
   Genes: YNK1 [YKL067W]

65. nucleoside diphosphate kinase, EC 2.7.4.6
   ATP [mitochondrion] + IDP [mitochondrion] -> ADP [mitochondrion] + ITP [mitochondrion] + flux forward coupling for R_NDPK9m [cytoplasm] + fwd efficiency NDPK9m_enzyme [cytoplasm]
   Genes: YNK1 [YKL067W]

66. orotidine-5'-phosphate decarboxylase, EC 4.1.1.23
   H+ + orotidine 5'-(dihydrogen phosphate) -> CO2 + UMP + fwd efficiency OMPDC_enzyme  (cytoplasm)
   Genes: URA3 [YEL021W]

67. UMP kinase, EC 2.7.4.14
   ATP [nucleus] + UMP [nucleus] -> ADP [nucleus] + UDP [nucleus] + flux forward coupling for R_UMPKn [cytoplasm] + fwd efficiency UMPKn_enzyme [cytoplasm]
   Genes: URA6 [YKL024C]

68. uridylate kinase (dUMP), EC 2.7.4.14
   ATP [nucleus] + dUMP [nucleus] -> ADP [nucleus] + dUDP [nucleus] + flux forward coupling for R_URIDK2rn [cytoplasm] + fwd efficiency URIDK2rn_enzyme [cytoplasm]
   Genes: URA6 [YKL024C]

69. alkaline phosphatase, EC 3.1.3.-
   H2O + uridine 2'-phosphate -> phosphate + uridine + flux forward coupling for R_r_4357  (cytoplasm)

70. alkaline phosphatase, EC 3.1.3.-
   H2O + cytidine 2'-phosphate -> cytidine + phosphate + flux forward coupling for R_r_4370  (cytoplasm)

71. cytidine deaminase, EC 3.5.4.5
   cytidine + H+ + H2O -> ammonium + uridine + flux forward coupling for R_CYTD + fwd efficiency CYTD_enzyme  (cytoplasm)
   Genes: CDD1 [YLR245C]

72. cytidine kinase (GTP), EC 2.7.1.48
   cytidine + GTP -> CMP + GDP + H+ + flux forward coupling for R_CYTDK2 + fwd efficiency CYTDK2_enzyme  (cytoplasm)
   Genes: URK1 [YNR012W]

73. cytidine nucleosidase, EC 3.2.2.3
   cytidine + H2O -> cytosine + D-ribose + flux forward coupling for R_r_4756 + fwd efficiency r_4756_enzyme  (cytoplasm)
   Genes: URH1 [YDR400W]

74. cytidine kinase (ATP) (iso1), EC 2.7.1.48
   ATP + cytidine -> ADP + CMP + H+ + flux forward coupling for R_r_4747 + fwd efficiency r_4747_iso1_enzyme  (cytoplasm)
   Genes: DAS2 [YDR020C]

75. cytidine kinase (ATP) (iso2), EC 2.7.1.48
   ATP + cytidine -> ADP + CMP + H+ + flux forward coupling for R_r_4747 + fwd efficiency r_4747_iso2_enzyme  (cytoplasm)
   Genes: URK1 [YNR012W]

76. deoxynucleotide 3'-phosphatase, EC 3.1.3.34
   H2O + thymidine 3'-monophosphate -> phosphate + thymidine  (cytoplasm)

77. nucleotide-specific phosphatase (thymidine 5'-monophosphate)
   H2O + thymidine 5'-monophosphate -> phosphate + thymidine  (cytoplasm)

78. 5-methylcytosine deaminase, EC 3.5.4.1
   H+ + H2O + 5-methylcytosine -> ammonium + thymine + flux forward coupling for R_r_4764 + fwd efficiency r_4764_enzyme  (cytoplasm)
   Genes: FCY1 [YPR062W]

79. carbamoyl-phosphate synthase (glutamine-hydrolysing) (iso1), EC 2.1.3.2, 6.3.5.5
   2 ATP + bicarbonate + H2O + L-glutamine -> 2 ADP + carbamoyl phosphate + 2 H+ + L-glutamate + phosphate + flux forward coupling for R_CBPS + fwd efficiency CBPS_iso1_enzyme  (cytoplasm)
   Genes: URA2 [YJL130C]

80. aspartate carbamoyltransferase, EC 2.1.3.2, 6.3.5.5
   carbamoyl phosphate + L-aspartate -> H+ + N-carbamoyl-L-aspartate + phosphate + flux forward coupling for R_ASPCT + fwd efficiency ASPCT_enzyme  (cytoplasm)
   Genes: URA2 [YJL130C]

81. dihydroorotase (rev), EC 3.5.2.3
   H+ + N-carbamoyl-L-aspartate -> (S)-dihydroorotate + H2O + flux reverse coupling for R_DHORTS + rev efficiency DHORTS_enzyme  (cytoplasm)
   Genes: URA4 [YLR420W]
   Evidence: PMID 2897615

82. dihydoorotic acid dehydrogenase, EC 1.3.98.1
   (S)-dihydroorotate + fumarate -> orotate + succinate + flux forward coupling for R_DHORDfum + fwd efficiency DHORDfum_enzyme  (cytoplasm)
   Genes: URA1 [YKL216W]
   Evidence: PMID 1409592

83. orotate phosphoribosyltransferase (iso1), EC 2.4.2.10
   diphosphate + orotidine 5'-(dihydrogen phosphate) + rev efficiency ORPT_iso1_enzyme <-> orotate + PRPP + fwd efficiency ORPT_iso1_enzyme  (cytoplasm)
   Genes: URA5 [YML106W]

84. orotate phosphoribosyltransferase (iso2), EC 2.4.2.10
   diphosphate + orotidine 5'-(dihydrogen phosphate) + rev efficiency ORPT_iso2_enzyme <-> orotate + PRPP + fwd efficiency ORPT_iso2_enzyme  (cytoplasm)
   Genes: URA10 [YMR271C]

85. dihydroorotase, EC 3.5.2.3
   (S)-dihydroorotate + H2O -> H+ + N-carbamoyl-L-aspartate + flux forward coupling for R_DHORTS + fwd efficiency DHORTS_enzyme  (cytoplasm)
   Genes: URA4 [YLR420W]
   Evidence: PMID 2897615

86. carbamoyl-phosphate synthase (glutamine-hydrolysing) (iso2), EC 2.1.3.2, 6.3.5.5
   2 ATP + bicarbonate + H2O + L-glutamine -> 2 ADP + carbamoyl phosphate + 2 H+ + L-glutamate + phosphate + flux forward coupling for R_CBPS + fwd efficiency CBPS_iso2_enzyme  (cytoplasm)
   Genes: CPA2 [YJR109C] and CPA1 [YOR303W]

87. ribonucleotide reductase (iso1), EC 1.17.4.1
   CDP [nucleus] + TRX1 [nucleus] -> dCDP [nucleus] + H2O [nucleus] + TRX1 disulphide [nucleus] + fwd efficiency RNDR3n_iso1_enzyme [cytoplasm]
   Genes: RNR1 [YER070W] and RNR4 [YGR180C] and RNR2 [YJL026W]

88. ribonucleotide reductase (iso2), EC 1.17.4.1
   CDP [nucleus] + TRX1 [nucleus] -> dCDP [nucleus] + H2O [nucleus] + TRX1 disulphide [nucleus] + fwd efficiency RNDR3n_iso2_enzyme [cytoplasm]
   Genes: RNR1 [YER070W] and RNR3 [YIL066C] and RNR2 [YJL026W]

89. ribonucleotide reductase (iso3), EC 1.17.4.1
   CDP [nucleus] + TRX1 [nucleus] -> dCDP [nucleus] + H2O [nucleus] + TRX1 disulphide [nucleus] + fwd efficiency RNDR3n_iso3_enzyme [cytoplasm]
   Genes: RNR4 [YGR180C] and RNR3 [YIL066C] and RNR2 [YJL026W]

90. nucleoside diphosphate kinase, EC 2.7.4.6
   ATP [mitochondrion] + dIDP [mitochondrion] -> ADP [mitochondrion] + dITP [mitochondrion] + flux forward coupling for R_NDPK10m [cytoplasm] + fwd efficiency NDPK10m_enzyme [cytoplasm]
   Genes: YNK1 [YKL067W]

91. nucleoside diphosphate kinase (rev), EC 2.7.4.6
   ADP [mitochondrion] + dITP [mitochondrion] -> ATP [mitochondrion] + dIDP [mitochondrion] + flux reverse coupling for R_NDPK10m [cytoplasm] + rev efficiency NDPK10m_enzyme [cytoplasm]
   Genes: YNK1 [YKL067W]

92. nucleoside diphosphate kinase, EC 2.7.4.6
   ATP [mitochondrion] + dUDP [mitochondrion] -> ADP [mitochondrion] + dUTP [mitochondrion] + flux forward coupling for R_NDPK6m [cytoplasm] + fwd efficiency NDPK6m_enzyme [cytoplasm]
   Genes: YNK1 [YKL067W]

93. nucleoside diphosphate kinase (rev), EC 2.7.4.6
   ADP [mitochondrion] + dUTP [mitochondrion] -> ATP [mitochondrion] + dUDP [mitochondrion] + flux reverse coupling for R_NDPK6m [cytoplasm] + rev efficiency NDPK6m_enzyme [cytoplasm]
   Genes: YNK1 [YKL067W]